Organism: Bos taurus
Category: Metabolic
Propagated by homology from PW020465

## Summary
A triglyceride (TG, triacylglycerol, TAG, or triacylglyceride) is an ester derived from glycerol and three fatty acids. Triglycerides are the main constituents of body fat in humans and other animals, as well as vegetable fat. They are also present in the blood to enable the bidirectional transference of adipose fat and blood glucose from the liver, and are a major component of human skin oils. (Wikipedia) De novo biosynthesis of triglycerides is also known as the phosphatidic acid pathway, and it is mainly associated with the liver and adipose tissue. All membrane-localized enzymes are coloured dark green in the image. First, dihydroxyacetone phosphate (or glycerone phosphate) from glycolysis is used by the cytosolic enzyme glycerol-3-phosphate dehydrogenase [NAD(+)] to synthesize sn-glycerol 3-phosphate. Second, the mitochondrial outer membrane enzyme glycerol-3-phosphate acyltransferase esterifies an acyl-group to the sn-1 position of sn-glycerol 3-phosphate to form 1-acyl-sn-glycerol 3-phosphate (lysophosphatidic acid or LPA). The next three steps are localized to the endoplasmic reticulum membrane. The enzyme 1-acyl-sn-glycerol-3-phosphate acyltransferase converts LPA into phosphatidic acid (1,2-diacyl-sn-glycerol 3-phosphate) by esterifying an acyl-group to the sn-2 position of the glycerol backbone. Next, magnesium-dependent phosphatidate phosphatase catalyzes the conversion of phosphatidic acid into diacylglycerol. Last, the enzyme diacylglycerol O-acyltransferase synthesizes triacylglycerol from diacylglycerol and a fatty acyl-CoA.

## Proteins
Glycerol-3-phosphate dehydrogenase [NAD(+)], cytoplasmic (GPD1, Q5EA88)

## Metabolites
Coenzyme A; DG(22:0/22:0/0:0); Dihydroxyacetone phosphate; Docosanoyl-CoA; Glycerol 3-phosphate; Hydrogen Ion; LysoPA(22:0/0:0); Myristoleoyl-CoA; NAD; NADH; PA(22:0/22:0); Phosphate; TG(22:0/22:0/14:1(9Z)); Water

## Reactions among these elements
1. Dihydroxyacetone phosphate + NADH => Glycerol 3-phosphate + NAD; catalysed by Glycerol-3-phosphate dehydrogenase [NAD(+)], cytoplasmic (GPD1)
2. Docosanoyl-CoA + Glycerol 3-phosphate => Coenzyme A + LysoPA(22:0/0:0); catalysed by Glycerol-3-phosphate acyltransferase (GNPAT)
3. LysoPA(22:0/0:0) + Docosanoyl-CoA => Coenzyme A + PA(22:0/22:0); catalysed by 1-Acyl-sn-glycerol-3-phosphate acyltransferase (AGPAT1)
4. PA(22:0/22:0) + Water => DG(22:0/22:0/0:0) + Phosphate; catalysed by Phosphatidate phosphatase
5. DG(22:0/22:0/0:0) + Myristoleoyl-CoA => TG(22:0/22:0/14:1(9Z)) + Coenzyme A; catalysed by Diacylglycerol O-acyltransferase

Pathway: De Novo Triacylglycerol Biosynthesis TG(22:0/22:0/14:1(9Z)) (PW154828)